Arginine and proline metabolism in an organism or community that the file does not name
Subsystem of Milne2011 - Genome-scale metabolic network of Clostridium beijerinckii (iCB925) (PhysiCelldFBA/PhysiCelldFBA), a genome-scale metabolic model of an organism or community that the file does not name. It holds 21 reactions and 24 genes.
The model file names no subsystems; reactions are grouped by the subsystem or pathway that their identifiers have in BiGG, VMH, KEGG or MetaCyc, so a group may be only a fragment of its pathway.

reaction | equation | compartment | EC | gene rule | PMID
ACODA: Acetylornithine deacetylase | acorn + h2o -> ac + orn | cytoplasm | 3.5.1.14, 3.5.1.16 | Cbei_0145 | -
OCBT: Ornithine carbamoyltransferase | cbp + orn -> citr-L + h + pi | cytoplasm | 2.1.3.3 | Cbei_2446 or Cbei_4521 or Cbei_4938 | -
ARGSS: Argininosuccinate synthase | asp-L + atp + citr-L -> amp + argsuc + h + ppi | cytoplasm | 6.3.4.5 | Cbei_4515 | -
ARGSL: Argininosuccinate lyase | argsuc -> arg-L + fum | cytoplasm | 4.3.2.1 | Cbei_4516 | -
ARGDC: Arginine decarboxylase | arg-L + h -> agm + co2 | cytoplasm | 4.1.1.19 | Cbei_4154 or Cbei_4411 | -
ORNTA: Ornithine transaminase | akg + orn -> glu5sa + glu-L | cytoplasm | 2.6.1.13 | Cbei_4520 | -
G5SADs: L-glutamate 5-semialdehyde dehydratase (spontaneous) | glu5sa -> 1pyr5c + h2o + h | cytoplasm | - | - | -
P5CR: Pyrroline-5-carboxylate reductase | 1pyr5c + 2 h + nadph -> nadp + pro-L | cytoplasm | 1.5.1.2 | Cbei_5077 | -
P5CRx: Pyrroline-5-carboxylate reductase(nadh) | 1pyr5c + 2 h + nadh -> nad + pro-L | cytoplasm | 1.5.1.2, 1.5.99.8 | Cbei_5077 | -
ACGS: N-acetylglutamate synthase | accoa + glu-L -> acglu + coa + h | cytoplasm | 2.3.1.1 | Cbei_4518 | -
ACGK: Acetylglutamate kinase | acglu + atp -> acg5p + adp | cytoplasm | 2.7.2.8 | Cbei_4519 | -
AGPR: N-acetyl-g-glutamyl-phosphate reductase | acg5sa + nadp + pi <-> acg5p + h + nadph | cytoplasm | 1.2.1.38 | Cbei_4517 | -
ACOTA: Acetylornithine transaminase | acorn + akg <-> acg5sa + glu-L | cytoplasm | 2.6.1.11 | Cbei_3891 or Cbei_4520 | -
NACODA: N-acetylornithine deacetylase | acg5sa + h2o -> ac + glu5sa | cytoplasm | - | Cbei_1967 | -
GLU5K: Glutamate 5-kinase | atp + glu-L -> adp + glu5p | cytoplasm | 2.7.2.11 | Cbei_0024 | -
G5SD: Glutamate-5-semialdehyde dehydrogenase | glu5p + h + nadph -> glu5sa + nadp + pi | cytoplasm | 1.2.1.41 | Cbei_0025 or Cbei_4440 | -
CBMK | atp + co2 + nh4 -> adp + cbp + 2 h | cytoplasm | - | Cbei_1969 | -
CBPS: Carbamoyl-phosphate synthase (glutamine-hydrolysing) | 2 atp + gln-L + h2o + hco3 -> 2 adp + cbp + glu-L + 2 h + pi | cytoplasm | 6.3.5.5 | Cbei_0028 or Cbei_0029 | -
PTRCTA: Putrescine Transaminase | akg + ptrc -> 4abutn + glu-L | cytoplasm | 2.6.1.29, 2.6.1.82 | Cbei_4934 | -
ABUTD: Aminobutyraldehyde dehydrogenase | 4abutn + h2o + nad -> 4abut + 2 h + nadh | cytoplasm | 1.2.1.-, 1.2.1.19, 1.2.1.3 | Cbei_0729 | -
ABTA: 4-aminobutyrate transaminase | 4abut + akg -> glu-L + sucsal | cytoplasm | 2.6.1.19 | Cbei_4347 | -